One subsystem of SRR9220113.asm1 (Gibbons-Lab/2021_microbiome_course_data), a genome-scale metabolic model of an organism or community that the file does not name: 10 reactions and 8 genes.
The model file names no subsystems; reactions are grouped by the subsystem or pathway that their identifiers have in BiGG, VMH, KEGG or MetaCyc, so a group may be only a fragment of its pathway.

reaction | equation | compartment | EC | gene rule | PMID
6-phospho-beta-galactosidase | H2O + Lactose-6-phosphate <-> D-Galactose 6-phosphate + Beta-D-Glucose | cytosol | - | k141_81_56 | -
ATP D-glucose 6-phosphotransferase | ATP + Beta-D-Glucose -> ADP + Beta D glucose 6 phosphate + H+ | cytosol | - | k141_322_30 | -
Arbutin 6-phosphate glucohydrolase | Arbutin 6-phosphate + H2O -> Beta D glucose 6 phosphate + Hydroquinone | cytosol | - | k141_139_24 | -
Acetate CoA ligase AMP-forming | Acetate + ATP -> Acetyl adenylate + Diphosphate | cytosol | - | k141_37_112 | -
Acetyl adenylate CoA ligase AMP-forming | Acetyl adenylate + CoA <-> Acetyl-CoA + AMP | cytosol | - | k141_37_112 | -
Hexokinase (D-glucose:ATP) | ATP + D-Glucose -> ADP + D-Glucose 6-phosphate + H+ | cytosol | - | k141_322_30 | -
Hexokinase (D-fructose:ATP) | ATP + D-Fructose -> ADP + D-Fructose 6-phosphate + H+ | cytosol | - | k141_247_24 | -
NAD synthase (nh3) | ATP + Deamino-NAD+ + Ammonium -> AMP + NAD+ + Diphosphate + H+ | cytosol | - | k141_37_48 | -
Ribokinase reversible | ATP + D-Ribose -> ADP + Alpha-D-Ribose 5-phosphate + H+ | cytosol | - | k141_82_6 | -
Tagatose-6-phosphate kinase | ATP + D-Tagatose 6-phosphate -> ADP + D-Tagatose 1,6-biphosphate + H+ | cytosol | - | k141_247_22 | -

Subsystem: Carbohydrate Metabolism